One subsystem of AGORA2 Escherichia coli O157 H7 str Sakai, a genome-scale metabolic model of Escherichia coli O157 H7 str Sakai, version 2.01: 11 reactions and 10 genes.

1. acetyl-CoA C-acyltransferase (butanoyl-CoA) (r), EC 2.3.1.16
   Acetyl-CoA + Butanoyl-CoA <=> 3-Oxohexanoyl-CoA + CoA  (cytosol)
   Genes: 386585.9.peg.3367 or 386585.9.peg.3367 or 386585.9.peg.3868 or 386585.9.peg.4982 or 386585.9.peg.4982

2. acetyl-CoA C-acyltransferase (hexanoyl-CoA) (r), EC 2.3.1.16
   Acetyl-CoA + Hexanoyl-CoA (n-C6:0CoA) <=> 3-Oxooctanoyl-CoA + CoA  (cytosol)
   Genes: 386585.9.peg.3367 or 386585.9.peg.4982

3. acetyl-CoA C-acyltransferase (octanoyl-CoA) (r), EC 2.3.1.16
   Acetyl-CoA + Octanoyl-CoA (n-C8:0CoA) <=> 3-Oxodecanoyl-CoA + CoA  (cytosol)
   Genes: 386585.9.peg.3367 or 386585.9.peg.4982

4. acetyl-CoA C-acyltransferase (decanoyl-CoA) (r), EC 2.3.1.16
   Acetyl-CoA + Decanoyl-CoA (n-C10:0CoA) <=> 3-Oxododecanoyl-CoA + CoA  (cytosol)
   Genes: 386585.9.peg.3367 or 386585.9.peg.4982

5. acetyl-CoA C-acyltransferase (dodecanoyl-CoA) (r), EC 2.3.1.16
   Acetyl-CoA + Dodecanoyl-CoA (n-C12:0CoA) <=> 3-Oxotetradecanoyl-CoA + CoA  (cytosol)
   Genes: 386585.9.peg.3367 or 386585.9.peg.4982

6. acetyl-CoA C-acyltransferase (tetradecanoyl-CoA) (r), EC 2.3.1.16
   Acetyl-CoA + Tetradecanoyl-CoA (n-C14:0CoA) <=> 3-oxopalmitoyl-CoA(4-) + CoA  (cytosol)
   Genes: 386585.9.peg.3367 or 386585.9.peg.4982

7. Acetyl Coenzyme A Carboxylase, EC 6.4.1.2
   Acetyl-CoA + ATP + Bicarbonate => ADP + H+ + Malonyl-CoA + phosphate  (cytosol)
   Genes: 386585.9.peg.969

8. Malonyl Coenzyme A-Acp Transacylase, EC 2.3.1.85
   acyl carrier protein + Malonyl-CoA <=> CoA + Malonyl-[acyl-carrier protein]  (cytosol)
   Genes: 386585.9.peg.1398 or 386585.9.peg.1405 or 386585.9.peg.1570

9. Acetyl Coenzyme A Acp Transacylase, EC 2.3.1.38
   acyl carrier protein + Acetyl-CoA <=> Acetyl-ACP + CoA  (cytosol)
   Genes: 386585.9.peg.1569 and 386585.9.peg.1573

10. Butyrobetainyl-CoA conversion to crotonobetainyl-CoA
   gamma-butyrobetainyl-CoA + NAD+ <=> crotonobetainyl-CoA + H+ + NADH  (cytosol)

11. crotonobetainyl-CoA: carnitine CoA transferase, EC 2.8.3.21
   L-Carnitine + crotonobetainyl-CoA <=> L-Carnitinyl-CoA + crotonobetaine  (cytosol)
   Genes: 386585.9.peg.138

Genes: 386585.9.peg.3367, 386585.9.peg.3868, 386585.9.peg.4982, 386585.9.peg.969, 386585.9.peg.1569, 386585.9.peg.1573, 386585.9.peg.138, 386585.9.peg.1398, 386585.9.peg.1405, 386585.9.peg.1570

Subsystem: Fatty acid oxidation